carveme_com (YunliEricHsieh/IMIC): Reactions with no subsystem (part 6 of 64)
Organism: an organism or community that the file does not name
20797 reactions and 10497 genes.

reaction | equation | compartment | EC | gene rule | PMID
Guanosine-3',5'-bis(diphosphate) 3'-diphosphatase | Guanosine 3',5'-bis(diphosphate) + H2O → Diphosphate + GDP | cytosol_4 | - | HLX46_RS12755 | -
GDPDPKE | 6 H+ + GTP + ATP → AMP + PppGpp | cytosol_4 | - | HLX46_RS07725 | -
GDTPR | H2O + PppGpp → 8 H+ + Guanosine 3',5'-bis(diphosphate) + Phosphate | cytosol_4 | - | - | -
PPGPPDPE | H2O + PppGpp → 7 H+ + Diphosphate + GTP | cytosol_4 | - | HLX46_RS04840 or HLX46_RS13725 | -
Hydrolysis of glycylycine for uptake | Glycylglycine + H2O → 2 Glycine | cytosol_4 | - | HLX46_RS03405 | -
Hydrolysis of glycylphenylalanine | Glycylphenylalanine + H2O → Glycine + L-Phenylalanine | cytosol_4 | - | HLX46_RS10075 | -
Glycerophosphodiester phosphodiesterase (Glycerophosphoethanolamine) | Sn-Glycero-3-phosphoethanolamine + H2O → H+ + Ethanolamine + Glycerol 3-phosphate | cytosol_4 | - | HLX46_RS06150 | -
Glutathione hydralase (periplasmic) | Reduced glutathione + H2O → Cys Gly + L-Glutamate | extracellular space | - | none (spontaneous) | -
GTP cyclohydrolase I | GTP + H2O → H+ + Formate + 2-Amino-4-hydroxy-6-(erythro-1,2,3-trihydroxypropyl)dihydropteridine triphosphate | cytosol_4 | - | HLX46_RS09945 | -
Alkaline phosphatase  Dihydroneopterin | 2-Amino-4-hydroxy-6-(erythro-1,2,3-trihydroxypropyl)dihydropteridine triphosphate + 3 H2O → 2 H+ + Dihydroneopterin + 3 Phosphate | cytosol_4 | - | HLX46_RS03405 | -
Dihydroneopterin aldolase | Dihydroneopterin → 2 Amino 4 hydroxy 6 hydroxymethyl 7 8 dihydropteridine + Glycolaldehyde | cytosol_4 | - | HLX46_RS00635 or HLX46_RS06155 | -
2-amino-4-hydroxy-6-hydroxymethyldihydropteridine diphosphokinase | ATP + 2 Amino 4 hydroxy 6 hydroxymethyl 7 8 dihydropteridine → H+ + 2 Amino 4 hydroxy 6 hydroxymethyl 7 8 dihydropteridine diphosphate + AMP | cytosol_4 | - | HLX46_RS01830 | -
Dihydroneopterin triphosphate pyrophosphatase | 2-Amino-4-hydroxy-6-(erythro-1,2,3-trihydroxypropyl)dihydropteridine triphosphate + H2O → H+ + Diphosphate + Dihydroneopterin monophosphate | cytosol_4 | - | HLX46_RS07000 and HLX46_RS07020 | -
Dihydroneopterin monophosphate dephosphorylase | Dihydroneopterin monophosphate + H2O → Dihydroneopterin + Phosphate | cytosol_4 | - | HLX46_RS07005 | -
GTP cyclohydrolase II | GTP + 3 H2O → 2 H+ + Diphosphate + 2 5 Diamino 6 hydroxy 4 5 phosphoribosylamino pyrimidine + Formate | cytosol_4 | - | - | -
Diaminohydroxyphosphoribosylaminopyrimidine deaminase | H+ + 2 5 Diamino 6 hydroxy 4 5 phosphoribosylamino pyrimidine + H2O → 5-Amino-6-(5'-phosphoribosylamino)uracil + Ammonia | cytosol_4 | - | HLX46_RS03405 or HLX46_RS07685 | -
5-amino-6-(5-phosphoribosylamino)uracil reductase | H+ + 5-Amino-6-(5'-phosphoribosylamino)uracil + Nicotinamide adenine dinucleotide phosphate - reduced → 5-Amino-6-(5'-phosphoribitylamino)uracil + Nicotinamide adenine dinucleotide phosphate | cytosol_4 | - | HLX46_RS07350 | -
Pyrimidine phosphatase | 5-Amino-6-(5'-phosphoribitylamino)uracil + H2O → 4-(1-D-Ribitylamino)-5-aminouracil + Phosphate | cytosol_4 | - | HLX46_RS00955 or HLX46_RS02360 or HLX46_RS06125 | -
GTP diphosphokinase | GTP + ATP → H+ + Guanosine 3'-diphosphate 5'-triphosphate + AMP | cytosol_4 | - | none (spontaneous) | -
Guanosine 3'-diphosphate 5'-triphosphate 3'-diphosphatase | Guanosine 3'-diphosphate 5'-triphosphate + H2O → Diphosphate + GTP | cytosol_4 | - | - | -
GTP diphosphohydrolase | GTP + 2 H2O → 2 H+ + GMP + 2 Phosphate | cytosol_4 | - | none (spontaneous) | -
GTP amine hydrolysis (spontaneous) | H+ + GTP + H2O → XTP + Ammonia | cytosol_4 | - | HLX46_RS06105 | -
Nucleoside triphosphate pyrophosphorylase (xtp) | XTP + H2O → H+ + Diphosphate + Xanthosine 5'-phosphate | cytosol_4 | - | HLX46_RS01880 or HLX46_RS02360 | -
HCO3 equilibration reaction | CO2 + H2O → H+ + Carbonic acid | cytosol_4 | - | - | -
L-alanyl-gamma-L-glutamate peptidase | L-alanine-L-glutamate + H2O → L-Alanine + L-Glutamate | cytosol_4 | - | HLX46_RS00560 | -
Lipoate-ATP adenylate transferase | H+ + ATP + Lipoate → Diphosphate + Lipoyl-AMP | cytosol_4 | - | HLX46_RS08350 | -
Lipoyl-adenylate protein ligase | Lipoyl-AMP → AMP + Lipoate (protein bound) | cytosol_4 | - | HLX46_RS10875 or HLX46_RS10880 | -
Malate decarboxylating oxidoreductase (decarboxylating) | D-Malate + Nicotinamide adenine dinucleotide → Nicotinamide adenine dinucleotide - reduced + CO2 + Pyruvate | cytosol_4 | - | HLX46_RS12605 | -
Murein crosslinking transpeptidase 1A:(A2pm->D-ala) (periplasm) | Two linked disacharide pentapeptide murein units (uncrosslinked, middle of chain) → D-Alanine + Two disacharide linked murein units, pentapeptide crosslinked tetrapeptide (A2pm->D-ala) (middle of chain) | extracellular space | - | HLX46_RS10315 | -
Murein L,D-carboxypeptidase (murein5px4p) (periplasm) | Two disacharide linked murein units, pentapeptide crosslinked tetrapeptide (A2pm->D-ala) (middle of chain) + H2O → D-Alanyl-D-alanine + Two disacharide linked murein units, tripeptide crosslinked tetrapeptide (A2pm->D-ala) (middle of chain) | extracellular space | - | HLX46_RS12845 | -
MNXR190640_e6 | D-Alanyl-D-alanine + H2O → 2 D-Alanine | extracellular space | - | (HLX48_RS07510 and HLX48_RS07515) or (HLX48_RS07500 and HLX48_RS07505 and HLX48_RS07515) or (HLX48_RS07495 and HLX48_RS07500 and HLX48_RS07510 and HLX48_RS07515) | -
MNXR190640_e7 | D-Alanyl-D-alanine + H2O → 2 D-Alanine | extracellular space | - | HLX49_RS06190 | -
MNXR190640_e2 | D-Alanyl-D-alanine + H2O → 2 D-Alanine | extracellular space | - | - | -
MNXR190640_e3 | D-Alanyl-D-alanine + H2O → 2 D-Alanine | extracellular space | - | HLX45_03095 | -
Murein D,D-endopeptidase (murein3px4p) (periplasm) | H2O + Two disacharide linked murein units, tripeptide crosslinked tetrapeptide (A2pm->D-ala) (middle of chain) → Two linked disacharide tetrapeptide and tripeptide murein units (uncrosslinked, middle of chain) | extracellular space | - | - | -
Murein lytic transglycosylase (murein4p3p) (periplasm) | Two linked disacharide tetrapeptide and tripeptide murein units (uncrosslinked, middle of chain) → N-Acetyl-D-glucosamine(anhydrous)N-Acetylmuramyl-tripeptide + N-Acetyl-D-glucosamine(anhydrous)N-Acetylmuramyl-tetrapeptide | extracellular space | - | HLX46_RS12755 | -
N-Acetyl-D-glucosamine(anhydrous)N-Acetylmuramyl-tripeptide amidase (periplasm) | N-Acetyl-D-glucosamine(anhydrous)N-Acetylmuramyl-tripeptide + H2O → L-alanine-D-glutamate-meso-2,6-diaminoheptanedioate + N-Acetyl-D-glucosamine(anhydrous)N-Acetylmuramic acid | extracellular space | - | HLX46_RS05620 | -
MNXR192674_e8 | N-Acetyl-D-glucosamine(anhydrous)N-Acetylmuramyl-tripeptide + H2O → L-alanine-D-glutamate-meso-2,6-diaminoheptanedioate + N-Acetyl-D-glucosamine(anhydrous)N-Acetylmuramic acid | extracellular space | - | - | -
MNXR192674_e11 | N-Acetyl-D-glucosamine(anhydrous)N-Acetylmuramyl-tripeptide + H2O → L-alanine-D-glutamate-meso-2,6-diaminoheptanedioate + N-Acetyl-D-glucosamine(anhydrous)N-Acetylmuramic acid | extracellular space | - | HRD57_01900 | -
MNXR192674_e10 | N-Acetyl-D-glucosamine(anhydrous)N-Acetylmuramyl-tripeptide + H2O → L-alanine-D-glutamate-meso-2,6-diaminoheptanedioate + N-Acetyl-D-glucosamine(anhydrous)N-Acetylmuramic acid | extracellular space | - | - | -
MNXR192674_e6 | N-Acetyl-D-glucosamine(anhydrous)N-Acetylmuramyl-tripeptide + H2O → L-alanine-D-glutamate-meso-2,6-diaminoheptanedioate + N-Acetyl-D-glucosamine(anhydrous)N-Acetylmuramic acid | extracellular space | - | HLX48_RS04345 | -
MNXR192674_e12 | N-Acetyl-D-glucosamine(anhydrous)N-Acetylmuramyl-tripeptide + H2O → L-alanine-D-glutamate-meso-2,6-diaminoheptanedioate + N-Acetyl-D-glucosamine(anhydrous)N-Acetylmuramic acid | extracellular space | - | HLV32_RS06450 or HLV32_RS09870 | -
MNXR192674_e2 | N-Acetyl-D-glucosamine(anhydrous)N-Acetylmuramyl-tripeptide + H2O → L-alanine-D-glutamate-meso-2,6-diaminoheptanedioate + N-Acetyl-D-glucosamine(anhydrous)N-Acetylmuramic acid | extracellular space | - | - | -
MNXR192674_e13 | N-Acetyl-D-glucosamine(anhydrous)N-Acetylmuramyl-tripeptide + H2O → L-alanine-D-glutamate-meso-2,6-diaminoheptanedioate + N-Acetyl-D-glucosamine(anhydrous)N-Acetylmuramic acid | extracellular space | - | HLV40_RS00790 | -
MNXR192674_e5 | N-Acetyl-D-glucosamine(anhydrous)N-Acetylmuramyl-tripeptide + H2O → L-alanine-D-glutamate-meso-2,6-diaminoheptanedioate + N-Acetyl-D-glucosamine(anhydrous)N-Acetylmuramic acid | extracellular space | - | - | -
MNXR192674_e14 | N-Acetyl-D-glucosamine(anhydrous)N-Acetylmuramyl-tripeptide + H2O → L-alanine-D-glutamate-meso-2,6-diaminoheptanedioate + N-Acetyl-D-glucosamine(anhydrous)N-Acetylmuramic acid | extracellular space | - | - | -
MNXR192674_e9 | N-Acetyl-D-glucosamine(anhydrous)N-Acetylmuramyl-tripeptide + H2O → L-alanine-D-glutamate-meso-2,6-diaminoheptanedioate + N-Acetyl-D-glucosamine(anhydrous)N-Acetylmuramic acid | extracellular space | - | HLX52_06095 | -
MNXR192674_e1 | N-Acetyl-D-glucosamine(anhydrous)N-Acetylmuramyl-tripeptide + H2O → L-alanine-D-glutamate-meso-2,6-diaminoheptanedioate + N-Acetyl-D-glucosamine(anhydrous)N-Acetylmuramic acid | extracellular space | - | - | -
N-Acetyl-D-glucosamine(anhydrous)N-Acetylmuramyl-tetrapeptide amidase (periplasm) | N-Acetyl-D-glucosamine(anhydrous)N-Acetylmuramyl-tetrapeptide + H2O → N-Acetyl-D-glucosamine(anhydrous)N-Acetylmuramic acid + L-alanine-D-glutamate-meso-2,6-diaminoheptanedioate-D-alanine | extracellular space | - | HLX46_RS11515 | -
Tetrapeptide L,D-carboxypeptidase (periplasm) | L-alanine-D-glutamate-meso-2,6-diaminoheptanedioate-D-alanine + H2O → D-Alanine + L-alanine-D-glutamate-meso-2,6-diaminoheptanedioate | extracellular space | - | - | -
MNXR192670_e11 | L-alanine-D-glutamate-meso-2,6-diaminoheptanedioate-D-alanine + H2O → D-Alanine + L-alanine-D-glutamate-meso-2,6-diaminoheptanedioate | extracellular space | - | HRD57_11220 | -
MNXR192670_e10 | L-alanine-D-glutamate-meso-2,6-diaminoheptanedioate-D-alanine + H2O → D-Alanine + L-alanine-D-glutamate-meso-2,6-diaminoheptanedioate | extracellular space | - | HLX51_05810 or HLX51_05905 or (HLX51_08565 and HLX51_08570) | -
MNXR192670_e6 | L-alanine-D-glutamate-meso-2,6-diaminoheptanedioate-D-alanine + H2O → D-Alanine + L-alanine-D-glutamate-meso-2,6-diaminoheptanedioate | extracellular space | - | HLX48_RS06440 or HLX48_RS06445 or HLX48_RS06450 or HLX48_RS06455 or (HLX48_RS06440 and HLX48_RS06450) or (HLX48_RS07510 and HLX48_RS07515) | -
MNXR192670_e12 | L-alanine-D-glutamate-meso-2,6-diaminoheptanedioate-D-alanine + H2O → D-Alanine + L-alanine-D-glutamate-meso-2,6-diaminoheptanedioate | extracellular space | - | HLV32_RS11080 | -
MNXR192670_e7 | L-alanine-D-glutamate-meso-2,6-diaminoheptanedioate-D-alanine + H2O → D-Alanine + L-alanine-D-glutamate-meso-2,6-diaminoheptanedioate | extracellular space | - | HLX49_RS04360 or HLX49_RS12500 | -
MNXR192670_e2 | L-alanine-D-glutamate-meso-2,6-diaminoheptanedioate-D-alanine + H2O → D-Alanine + L-alanine-D-glutamate-meso-2,6-diaminoheptanedioate | extracellular space | - | - | -
MNXR192670_e13 | L-alanine-D-glutamate-meso-2,6-diaminoheptanedioate-D-alanine + H2O → D-Alanine + L-alanine-D-glutamate-meso-2,6-diaminoheptanedioate | extracellular space | - | HLV40_RS05050 | -
MNXR192670_e14 | L-alanine-D-glutamate-meso-2,6-diaminoheptanedioate-D-alanine + H2O → D-Alanine + L-alanine-D-glutamate-meso-2,6-diaminoheptanedioate | extracellular space | - | HLV39_RS03165 or HLV39_RS03160 or HLV39_RS03155 or HLV39_RS03170 or HLV39_RS14890 or (HLV39_RS03165 and HLV39_RS03155) | -
MNXR192670_e3 | L-alanine-D-glutamate-meso-2,6-diaminoheptanedioate-D-alanine + H2O → D-Alanine + L-alanine-D-glutamate-meso-2,6-diaminoheptanedioate | extracellular space | - | - | -
MNXR192670_e1 | L-alanine-D-glutamate-meso-2,6-diaminoheptanedioate-D-alanine + H2O → D-Alanine + L-alanine-D-glutamate-meso-2,6-diaminoheptanedioate | extracellular space | - | HLX43_07095 | -
MNXR152897_e8 | N-Acetyl-D-glucosamine(anhydrous)N-Acetylmuramyl-tetrapeptide + H2O → N-Acetyl-D-glucosamine(anhydrous)N-Acetylmuramic acid + L-alanine-D-glutamate-meso-2,6-diaminoheptanedioate-D-alanine | extracellular space | - | HLX50_19760 | -
MNXR152897_e11 | N-Acetyl-D-glucosamine(anhydrous)N-Acetylmuramyl-tetrapeptide + H2O → N-Acetyl-D-glucosamine(anhydrous)N-Acetylmuramic acid + L-alanine-D-glutamate-meso-2,6-diaminoheptanedioate-D-alanine | extracellular space | - | HRD57_01900 | -
MNXR152899_e11 | N-Acetyl-D-glucosamine(anhydrous)N-Acetylmuramyl-tetrapeptide + H2O → D-Alanine + N-Acetyl-D-glucosamine(anhydrous)N-Acetylmuramyl-tripeptide | extracellular space | - | HRD57_02840 or HRD57_11440 | -
MNXR152897_e10 | N-Acetyl-D-glucosamine(anhydrous)N-Acetylmuramyl-tetrapeptide + H2O → N-Acetyl-D-glucosamine(anhydrous)N-Acetylmuramic acid + L-alanine-D-glutamate-meso-2,6-diaminoheptanedioate-D-alanine | extracellular space | - | HLX51_07680 | -
MNXR152899_e10 | N-Acetyl-D-glucosamine(anhydrous)N-Acetylmuramyl-tetrapeptide + H2O → D-Alanine + N-Acetyl-D-glucosamine(anhydrous)N-Acetylmuramyl-tripeptide | extracellular space | - | HLX51_13885 | -
MNXR152897_e6 | N-Acetyl-D-glucosamine(anhydrous)N-Acetylmuramyl-tetrapeptide + H2O → N-Acetyl-D-glucosamine(anhydrous)N-Acetylmuramic acid + L-alanine-D-glutamate-meso-2,6-diaminoheptanedioate-D-alanine | extracellular space | - | HLX48_RS11615 | -
MNXR152899_e6 | N-Acetyl-D-glucosamine(anhydrous)N-Acetylmuramyl-tetrapeptide + H2O → D-Alanine + N-Acetyl-D-glucosamine(anhydrous)N-Acetylmuramyl-tripeptide | extracellular space | - | HLX48_RS04345 | -
MNXR152897_e12 | N-Acetyl-D-glucosamine(anhydrous)N-Acetylmuramyl-tetrapeptide + H2O → N-Acetyl-D-glucosamine(anhydrous)N-Acetylmuramic acid + L-alanine-D-glutamate-meso-2,6-diaminoheptanedioate-D-alanine | extracellular space | - | HLV32_RS07060 | -
MNXR152899_e12 | N-Acetyl-D-glucosamine(anhydrous)N-Acetylmuramyl-tetrapeptide + H2O → D-Alanine + N-Acetyl-D-glucosamine(anhydrous)N-Acetylmuramyl-tripeptide | extracellular space | - | HLV32_RS07060 | -
MNXR152899_e7 | N-Acetyl-D-glucosamine(anhydrous)N-Acetylmuramyl-tetrapeptide + H2O → D-Alanine + N-Acetyl-D-glucosamine(anhydrous)N-Acetylmuramyl-tripeptide | extracellular space | - | HLX49_RS00440 | -
MNXR152897_e2 | N-Acetyl-D-glucosamine(anhydrous)N-Acetylmuramyl-tetrapeptide + H2O → N-Acetyl-D-glucosamine(anhydrous)N-Acetylmuramic acid + L-alanine-D-glutamate-meso-2,6-diaminoheptanedioate-D-alanine | extracellular space | - | HLX44_RS11910 | -
MNXR152899_e2 | N-Acetyl-D-glucosamine(anhydrous)N-Acetylmuramyl-tetrapeptide + H2O → D-Alanine + N-Acetyl-D-glucosamine(anhydrous)N-Acetylmuramyl-tripeptide | extracellular space | - | - | -
MNXR152897_e13 | N-Acetyl-D-glucosamine(anhydrous)N-Acetylmuramyl-tetrapeptide + H2O → N-Acetyl-D-glucosamine(anhydrous)N-Acetylmuramic acid + L-alanine-D-glutamate-meso-2,6-diaminoheptanedioate-D-alanine | extracellular space | - | HLV40_RS01180 | -
MNXR152899_e13 | N-Acetyl-D-glucosamine(anhydrous)N-Acetylmuramyl-tetrapeptide + H2O → D-Alanine + N-Acetyl-D-glucosamine(anhydrous)N-Acetylmuramyl-tripeptide | extracellular space | - | HLV40_RS00790 | -
MNXR152897_e5 | N-Acetyl-D-glucosamine(anhydrous)N-Acetylmuramyl-tetrapeptide + H2O → N-Acetyl-D-glucosamine(anhydrous)N-Acetylmuramic acid + L-alanine-D-glutamate-meso-2,6-diaminoheptanedioate-D-alanine | extracellular space | - | - | -
MNXR152897_e14 | N-Acetyl-D-glucosamine(anhydrous)N-Acetylmuramyl-tetrapeptide + H2O → N-Acetyl-D-glucosamine(anhydrous)N-Acetylmuramic acid + L-alanine-D-glutamate-meso-2,6-diaminoheptanedioate-D-alanine | extracellular space | - | HLV39_RS13985 | -
MNXR152899_e14 | N-Acetyl-D-glucosamine(anhydrous)N-Acetylmuramyl-tetrapeptide + H2O → D-Alanine + N-Acetyl-D-glucosamine(anhydrous)N-Acetylmuramyl-tripeptide | extracellular space | - | - | -
MNXR152897_e9 | N-Acetyl-D-glucosamine(anhydrous)N-Acetylmuramyl-tetrapeptide + H2O → N-Acetyl-D-glucosamine(anhydrous)N-Acetylmuramic acid + L-alanine-D-glutamate-meso-2,6-diaminoheptanedioate-D-alanine | extracellular space | - | HLX52_00170 | -
MNXR152897_e1 | N-Acetyl-D-glucosamine(anhydrous)N-Acetylmuramyl-tetrapeptide + H2O → N-Acetyl-D-glucosamine(anhydrous)N-Acetylmuramic acid + L-alanine-D-glutamate-meso-2,6-diaminoheptanedioate-D-alanine | extracellular space | - | HLX43_02345 | -
MNXR152899_e1 | N-Acetyl-D-glucosamine(anhydrous)N-Acetylmuramyl-tetrapeptide + H2O → D-Alanine + N-Acetyl-D-glucosamine(anhydrous)N-Acetylmuramyl-tripeptide | extracellular space | - | HLX43_09925 | -
MNXR152208_e8 | Two linked disacharide tetrapeptide and tripeptide murein units (uncrosslinked, middle of chain) + H2O → D-Alanine + MNXM741021 | extracellular space | - | HLX50_00345 or HLX50_04315 or HLX50_06415 or HLX50_09360 or HLX50_10085 or HLX50_12360 | -
MNXR152218_e8 | MNXM741021 → 2 N-Acetyl-D-glucosamine(anhydrous)N-Acetylmuramyl-tripeptide | extracellular space | - | HLX50_22460 | -
MNXR152218_e10 | MNXM741021 → 2 N-Acetyl-D-glucosamine(anhydrous)N-Acetylmuramyl-tripeptide | extracellular space | - | HLX51_00045 or HLX51_00410 or HLX51_06030 | -
MNXR152218_e6 | MNXM741021 → 2 N-Acetyl-D-glucosamine(anhydrous)N-Acetylmuramyl-tripeptide | extracellular space | - | HLX48_RS00400 or HLX48_RS03640 or HLX48_RS06460 or HLX48_RS09540 or HLX48_RS14130 | -
MNXR152218_e7 | MNXM741021 → 2 N-Acetyl-D-glucosamine(anhydrous)N-Acetylmuramyl-tripeptide | extracellular space | - | HLX49_RS02945 | -
MNXR152218_e2 | MNXM741021 → 2 N-Acetyl-D-glucosamine(anhydrous)N-Acetylmuramyl-tripeptide | extracellular space | - | - | -
MNXR152218_e13 | MNXM741021 → 2 N-Acetyl-D-glucosamine(anhydrous)N-Acetylmuramyl-tripeptide | extracellular space | - | - | -
MNXR152218_e14 | MNXM741021 → 2 N-Acetyl-D-glucosamine(anhydrous)N-Acetylmuramyl-tripeptide | extracellular space | - | HLV39_RS01200 or HLV39_RS03175 or HLV39_RS06695 or HLV39_RS08585 or HLV39_RS10705 or HLV39_RS11590 | -
MNXR152218_e9 | MNXM741021 → 2 N-Acetyl-D-glucosamine(anhydrous)N-Acetylmuramyl-tripeptide | extracellular space | - | HLX52_00240 or HLX52_12745 | -
MNXR152218_e1 | MNXM741021 → 2 N-Acetyl-D-glucosamine(anhydrous)N-Acetylmuramyl-tripeptide | extracellular space | - | HLX43_06260 or HLX43_09280 | -
MNXR152216_e8 | Two linked disacharide tetrapeptide and tripeptide murein units (uncrosslinked, middle of chain) → N-Acetyl-D-glucosamine(anhydrous)N-Acetylmuramyl-tripeptide + N-Acetyl-D-glucosamine(anhydrous)N-Acetylmuramyl-tetrapeptide | extracellular space | - | - | -
MNXR152216_e11 | Two linked disacharide tetrapeptide and tripeptide murein units (uncrosslinked, middle of chain) → N-Acetyl-D-glucosamine(anhydrous)N-Acetylmuramyl-tripeptide + N-Acetyl-D-glucosamine(anhydrous)N-Acetylmuramyl-tetrapeptide | extracellular space | - | HRD57_11970 or HRD57_12860 | -
MNXR152216_e10 | Two linked disacharide tetrapeptide and tripeptide murein units (uncrosslinked, middle of chain) → N-Acetyl-D-glucosamine(anhydrous)N-Acetylmuramyl-tripeptide + N-Acetyl-D-glucosamine(anhydrous)N-Acetylmuramyl-tetrapeptide | extracellular space | - | HLX51_00045 or HLX51_00410 or HLX51_06030 | -
MNXR152208_e6 | Two linked disacharide tetrapeptide and tripeptide murein units (uncrosslinked, middle of chain) + H2O → D-Alanine + MNXM741021 | extracellular space | - | HLX48_RS06365 or HLX48_RS10895 | -
MNXR152216_e6 | Two linked disacharide tetrapeptide and tripeptide murein units (uncrosslinked, middle of chain) → N-Acetyl-D-glucosamine(anhydrous)N-Acetylmuramyl-tripeptide + N-Acetyl-D-glucosamine(anhydrous)N-Acetylmuramyl-tetrapeptide | extracellular space | - | HLX48_RS00400 or HLX48_RS03640 or HLX48_RS06460 or HLX48_RS09540 or HLX48_RS14130 | -
MNXR152216_e12 | Two linked disacharide tetrapeptide and tripeptide murein units (uncrosslinked, middle of chain) → N-Acetyl-D-glucosamine(anhydrous)N-Acetylmuramyl-tripeptide + N-Acetyl-D-glucosamine(anhydrous)N-Acetylmuramyl-tetrapeptide | extracellular space | - | HLV32_RS10915 | -
MNXR152208_e7 | Two linked disacharide tetrapeptide and tripeptide murein units (uncrosslinked, middle of chain) + H2O → D-Alanine + MNXM741021 | extracellular space | - | HLX49_RS03750 | -
MNXR152216_e7 | Two linked disacharide tetrapeptide and tripeptide murein units (uncrosslinked, middle of chain) → N-Acetyl-D-glucosamine(anhydrous)N-Acetylmuramyl-tripeptide + N-Acetyl-D-glucosamine(anhydrous)N-Acetylmuramyl-tetrapeptide | extracellular space | - | HLX49_RS02945 | -
MNXR152208_e2 | Two linked disacharide tetrapeptide and tripeptide murein units (uncrosslinked, middle of chain) + H2O → D-Alanine + MNXM741021 | extracellular space | - | HLX44_RS07300 or HLX44_RS08390 or HLX44_RS20795 | -
MNXR152216_e2 | Two linked disacharide tetrapeptide and tripeptide murein units (uncrosslinked, middle of chain) → N-Acetyl-D-glucosamine(anhydrous)N-Acetylmuramyl-tripeptide + N-Acetyl-D-glucosamine(anhydrous)N-Acetylmuramyl-tetrapeptide | extracellular space | - | HLX44_RS03665 or HLX44_RS20995 | -
MNXR152208_e13 | Two linked disacharide tetrapeptide and tripeptide murein units (uncrosslinked, middle of chain) + H2O → D-Alanine + MNXM741021 | extracellular space | - | HLV40_RS03955 or HLV40_RS05430 or HLV40_RS12495 or HLV40_RS13185 | -
MNXR152216_e13 | Two linked disacharide tetrapeptide and tripeptide murein units (uncrosslinked, middle of chain) → N-Acetyl-D-glucosamine(anhydrous)N-Acetylmuramyl-tripeptide + N-Acetyl-D-glucosamine(anhydrous)N-Acetylmuramyl-tetrapeptide | extracellular space | - | HLV40_RS01880 or HLV40_RS03720 or HLV40_RS04005 or HLV40_RS07435 or HLV40_RS08025 or HLV40_RS12950 | -
MNXR152216_e5 | Two linked disacharide tetrapeptide and tripeptide murein units (uncrosslinked, middle of chain) → N-Acetyl-D-glucosamine(anhydrous)N-Acetylmuramyl-tripeptide + N-Acetyl-D-glucosamine(anhydrous)N-Acetylmuramyl-tetrapeptide | extracellular space | - | HLX47_RS05125 | -
MNXR152208_e14 | Two linked disacharide tetrapeptide and tripeptide murein units (uncrosslinked, middle of chain) + H2O → D-Alanine + MNXM741021 | extracellular space | - | HLV39_RS11070 | -
MNXR152216_e14 | Two linked disacharide tetrapeptide and tripeptide murein units (uncrosslinked, middle of chain) → N-Acetyl-D-glucosamine(anhydrous)N-Acetylmuramyl-tripeptide + N-Acetyl-D-glucosamine(anhydrous)N-Acetylmuramyl-tetrapeptide | extracellular space | - | HLV39_RS01200 or HLV39_RS03175 or HLV39_RS06695 or HLV39_RS08585 or HLV39_RS10705 or HLV39_RS11590 | -
MNXR152216_e9 | Two linked disacharide tetrapeptide and tripeptide murein units (uncrosslinked, middle of chain) → N-Acetyl-D-glucosamine(anhydrous)N-Acetylmuramyl-tripeptide + N-Acetyl-D-glucosamine(anhydrous)N-Acetylmuramyl-tetrapeptide | extracellular space | - | HLX52_06315 | -
MNXR152208_e1 | Two linked disacharide tetrapeptide and tripeptide murein units (uncrosslinked, middle of chain) + H2O → D-Alanine + MNXM741021 | extracellular space | - | HLX43_00700 or HLX43_13620 | -
MNXR152216_e1 | Two linked disacharide tetrapeptide and tripeptide murein units (uncrosslinked, middle of chain) → N-Acetyl-D-glucosamine(anhydrous)N-Acetylmuramyl-tripeptide + N-Acetyl-D-glucosamine(anhydrous)N-Acetylmuramyl-tetrapeptide | extracellular space | - | HLX43_04050 | -
MNXR145564_e8 | H2O + Two disacharide linked murein units, tripeptide crosslinked tetrapeptide (A2pm->D-ala) (middle of chain) → Two linked disacharide tetrapeptide and tripeptide murein units (uncrosslinked, middle of chain) | extracellular space | - | - | -
MNXR145564_e10 | H2O + Two disacharide linked murein units, tripeptide crosslinked tetrapeptide (A2pm->D-ala) (middle of chain) → Two linked disacharide tetrapeptide and tripeptide murein units (uncrosslinked, middle of chain) | extracellular space | - | HLX51_01725 or HLX51_07680 | -
MNXR145564_e6 | H2O + Two disacharide linked murein units, tripeptide crosslinked tetrapeptide (A2pm->D-ala) (middle of chain) → Two linked disacharide tetrapeptide and tripeptide murein units (uncrosslinked, middle of chain) | extracellular space | - | HLX48_RS08600 or HLX48_RS08920 or HLX48_RS10420 or HLX48_RS10885 | -
MNXR145564_e7 | H2O + Two disacharide linked murein units, tripeptide crosslinked tetrapeptide (A2pm->D-ala) (middle of chain) → Two linked disacharide tetrapeptide and tripeptide murein units (uncrosslinked, middle of chain) | extracellular space | - | HLX49_RS05315 | -
MNXR145564_e2 | H2O + Two disacharide linked murein units, tripeptide crosslinked tetrapeptide (A2pm->D-ala) (middle of chain) → Two linked disacharide tetrapeptide and tripeptide murein units (uncrosslinked, middle of chain) | extracellular space | - | HLX44_RS09900 or HLX44_RS11910 or HLX44_RS14660 or HLX44_RS20795 | -
MNXR145564_e13 | H2O + Two disacharide linked murein units, tripeptide crosslinked tetrapeptide (A2pm->D-ala) (middle of chain) → Two linked disacharide tetrapeptide and tripeptide murein units (uncrosslinked, middle of chain) | extracellular space | - | HLV40_RS04955 or HLV40_RS04995 or HLV40_RS09840 or HLV40_RS10750 or HLV40_RS11545 | -
MNXR145564_e14 | H2O + Two disacharide linked murein units, tripeptide crosslinked tetrapeptide (A2pm->D-ala) (middle of chain) → Two linked disacharide tetrapeptide and tripeptide murein units (uncrosslinked, middle of chain) | extracellular space | - | HLV39_RS01225 or HLV39_RS03850 or HLV39_RS13915 or HLV39_RS13985 | -
MNXR145564_e1 | H2O + Two disacharide linked murein units, tripeptide crosslinked tetrapeptide (A2pm->D-ala) (middle of chain) → Two linked disacharide tetrapeptide and tripeptide murein units (uncrosslinked, middle of chain) | extracellular space | - | HLX43_02265 | -
MNXR152192_e8 | Two disacharide linked murein units, pentapeptide crosslinked tetrapeptide (A2pm->D-ala) (middle of chain) + H2O → D-Alanine + MNXM737824 | extracellular space | - | HLX50_11400 or HLX50_19575 | -
MNXR152200_e8 | H2O + MNXM737824 → MNXM741019 | extracellular space | - | HLX50_12285 | -
MNXR152204_e8 | H2O + MNXM741019 → D-Alanine + Two linked disacharide tetrapeptide and tripeptide murein units (uncrosslinked, middle of chain) | extracellular space | - | HLX50_00345 or HLX50_04315 or HLX50_06415 or HLX50_09360 or HLX50_10085 or HLX50_12360 | -
MNXR152214_e8 | MNXM741019 → 2 N-Acetyl-D-glucosamine(anhydrous)N-Acetylmuramyl-tetrapeptide | extracellular space | - | HLX50_17475 | -
MNXR152214_e11 | MNXM741019 → 2 N-Acetyl-D-glucosamine(anhydrous)N-Acetylmuramyl-tetrapeptide | extracellular space | - | - | -
MNXR152214_e10 | MNXM741019 → 2 N-Acetyl-D-glucosamine(anhydrous)N-Acetylmuramyl-tetrapeptide | extracellular space | - | HLX51_00045 or HLX51_00410 or HLX51_06030 | -
MNXR152204_e6 | H2O + MNXM741019 → D-Alanine + Two linked disacharide tetrapeptide and tripeptide murein units (uncrosslinked, middle of chain) | extracellular space | - | HLX48_RS06365 or HLX48_RS10895 | -
MNXR152214_e6 | MNXM741019 → 2 N-Acetyl-D-glucosamine(anhydrous)N-Acetylmuramyl-tetrapeptide | extracellular space | - | HLX48_RS00400 or HLX48_RS03640 or HLX48_RS06460 or HLX48_RS09540 or HLX48_RS14130 | -
MNXR152214_e12 | MNXM741019 → 2 N-Acetyl-D-glucosamine(anhydrous)N-Acetylmuramyl-tetrapeptide | extracellular space | - | HLV32_RS02195 | -
MNXR152214_e7 | MNXM741019 → 2 N-Acetyl-D-glucosamine(anhydrous)N-Acetylmuramyl-tetrapeptide | extracellular space | - | HLX49_RS02945 | -
MNXR152204_e2 | H2O + MNXM741019 → D-Alanine + Two linked disacharide tetrapeptide and tripeptide murein units (uncrosslinked, middle of chain) | extracellular space | - | HLX44_RS02385 | -
MNXR152214_e2 | MNXM741019 → 2 N-Acetyl-D-glucosamine(anhydrous)N-Acetylmuramyl-tetrapeptide | extracellular space | - | HLX44_RS03665 or HLX44_RS20995 | -
MNXR152204_e13 | H2O + MNXM741019 → D-Alanine + Two linked disacharide tetrapeptide and tripeptide murein units (uncrosslinked, middle of chain) | extracellular space | - | HLV40_RS03810 | -
MNXR152214_e13 | MNXM741019 → 2 N-Acetyl-D-glucosamine(anhydrous)N-Acetylmuramyl-tetrapeptide | extracellular space | - | HLV40_RS01880 or HLV40_RS03720 or HLV40_RS04005 or HLV40_RS07435 or HLV40_RS08025 or HLV40_RS12950 | -
MNXR152214_e5 | MNXM741019 → 2 N-Acetyl-D-glucosamine(anhydrous)N-Acetylmuramyl-tetrapeptide | extracellular space | - | HLX47_RS10145 and HLX47_RS10150 and HLX47_RS12025 and HLX47_RS12030 and HLX47_RS12035 | -
MNXR152204_e14 | H2O + MNXM741019 → D-Alanine + Two linked disacharide tetrapeptide and tripeptide murein units (uncrosslinked, middle of chain) | extracellular space | - | HLV39_RS11070 | -
MNXR152214_e14 | MNXM741019 → 2 N-Acetyl-D-glucosamine(anhydrous)N-Acetylmuramyl-tetrapeptide | extracellular space | - | HLV39_RS01200 or HLV39_RS03175 or HLV39_RS06695 or HLV39_RS08585 or HLV39_RS10705 or HLV39_RS11590 | -
MNXR152214_e9 | MNXM741019 → 2 N-Acetyl-D-glucosamine(anhydrous)N-Acetylmuramyl-tetrapeptide | extracellular space | - | HLX52_06315 | -
MNXR152204_e1 | H2O + MNXM741019 → D-Alanine + Two linked disacharide tetrapeptide and tripeptide murein units (uncrosslinked, middle of chain) | extracellular space | - | HLX43_00700 or HLX43_13620 | -
MNXR152214_e1 | MNXM741019 → 2 N-Acetyl-D-glucosamine(anhydrous)N-Acetylmuramyl-tetrapeptide | extracellular space | - | HLX43_04050 | -
MNXR152200_e11 | H2O + MNXM737824 → MNXM741019 | extracellular space | - | HRD57_01380 | -
MNXR152200_e10 | H2O + MNXM737824 → MNXM741019 | extracellular space | - | HLX51_01725 or HLX51_07680 | -
MNXR152200_e6 | H2O + MNXM737824 → MNXM741019 | extracellular space | - | HLX48_RS08600 or HLX48_RS08920 or HLX48_RS10420 or HLX48_RS10885 | -
MNXR152200_e12 | H2O + MNXM737824 → MNXM741019 | extracellular space | - | HLV32_RS05735 or HLV32_RS08555 | -
MNXR152200_e7 | H2O + MNXM737824 → MNXM741019 | extracellular space | - | HLX49_RS05315 | -
MNXR152200_e2 | H2O + MNXM737824 → MNXM741019 | extracellular space | - | HLX44_RS09900 or HLX44_RS11910 or HLX44_RS14660 or HLX44_RS20795 | -
MNXR152200_e13 | H2O + MNXM737824 → MNXM741019 | extracellular space | - | HLV40_RS04955 or HLV40_RS04995 or HLV40_RS09840 or HLV40_RS10750 or HLV40_RS11545 | -
MNXR152200_e14 | H2O + MNXM737824 → MNXM741019 | extracellular space | - | HLV39_RS01225 or HLV39_RS03850 or HLV39_RS13915 or HLV39_RS13985 | -
MNXR152200_e9 | H2O + MNXM737824 → MNXM741019 | extracellular space | - | HLX52_00685 or HLX52_12905 | -
MNXR152200_e1 | H2O + MNXM737824 → MNXM741019 | extracellular space | - | HLX43_02480 | -
MNXR145566_e8 | Two disacharide linked murein units, pentapeptide crosslinked tetrapeptide (A2pm->D-ala) (middle of chain) + H2O → MNXM738657 | extracellular space | - | HLX50_10795 | -
MNXR152196_e8 | H2O + MNXM738657 → D-Alanine + MNXM741019 | extracellular space | - | HLX50_10455 | -
MNXR152196_e11 | H2O + MNXM738657 → D-Alanine + MNXM741019 | extracellular space | - | HRD57_06740 | -
MNXR152196_e6 | H2O + MNXM738657 → D-Alanine + MNXM741019 | extracellular space | - | HLX48_RS06310 or HLX48_RS08920 or HLX48_RS12645 | -
MNXR152196_e12 | H2O + MNXM738657 → D-Alanine + MNXM741019 | extracellular space | - | HLV32_RS08555 | -
MNXR152196_e7 | H2O + MNXM738657 → D-Alanine + MNXM741019 | extracellular space | - | HLX49_RS05265 or HLX49_RS10145 | -
MNXR152196_e2 | H2O + MNXM738657 → D-Alanine + MNXM741019 | extracellular space | - | HLX44_RS09900 or HLX44_RS11910 or HLX44_RS14660 or HLX44_RS20795 | -
MNXR152196_e13 | H2O + MNXM738657 → D-Alanine + MNXM741019 | extracellular space | - | HLV40_RS04955 or HLV40_RS04995 or HLV40_RS09840 or HLV40_RS10750 or HLV40_RS11545 | -
MNXR152196_e5 | H2O + MNXM738657 → D-Alanine + MNXM741019 | extracellular space | - | - | -
MNXR152196_e14 | H2O + MNXM738657 → D-Alanine + MNXM741019 | extracellular space | - | HLV39_RS13200 or HLV39_RS13915 | -
MNXR152196_e9 | H2O + MNXM738657 → D-Alanine + MNXM741019 | extracellular space | - | HLX52_00160 or HLX52_01530 | -
MNXR152196_e1 | H2O + MNXM738657 → D-Alanine + MNXM741019 | extracellular space | - | HLX43_03320 | -
MNXR189592_e8 | Two disacharide linked murein units, pentapeptide crosslinked tetrapeptide (A2pm->D-ala) (middle of chain) + H2O → D-Alanyl-D-alanine + Two disacharide linked murein units, tripeptide crosslinked tetrapeptide (A2pm->D-ala) (middle of chain) | extracellular space | - | HLX50_00345 or HLX50_04315 or HLX50_06415 or HLX50_09360 or HLX50_10085 or HLX50_12360 | -
MNXR152192_e11 | Two disacharide linked murein units, pentapeptide crosslinked tetrapeptide (A2pm->D-ala) (middle of chain) + H2O → D-Alanine + MNXM737824 | extracellular space | - | HRD57_01330 | -
MNXR145566_e11 | Two disacharide linked murein units, pentapeptide crosslinked tetrapeptide (A2pm->D-ala) (middle of chain) + H2O → MNXM738657 | extracellular space | - | HRD57_01385 or HRD57_01390 or HRD57_01655 or HRD57_01660 or HRD57_01745 or HRD57_04050 or HRD57_01380 or HRD57_05315 or (HRD57_01385 and HRD57_01390) or (HRD57_01385 and HRD57_04050) or (HRD57_01385 and HRD57_01380) or (HRD57_01385 and HRD57_01390 and HRD57_01380) | -
MNXR189592_e10 | Two disacharide linked murein units, pentapeptide crosslinked tetrapeptide (A2pm->D-ala) (middle of chain) + H2O → D-Alanyl-D-alanine + Two disacharide linked murein units, tripeptide crosslinked tetrapeptide (A2pm->D-ala) (middle of chain) | extracellular space | - | - | -
MNXR152192_e6 | Two disacharide linked murein units, pentapeptide crosslinked tetrapeptide (A2pm->D-ala) (middle of chain) + H2O → D-Alanine + MNXM737824 | extracellular space | - | HLX48_RS06310 or HLX48_RS08920 or HLX48_RS12645 | -
MNXR145566_e6 | Two disacharide linked murein units, pentapeptide crosslinked tetrapeptide (A2pm->D-ala) (middle of chain) + H2O → MNXM738657 | extracellular space | - | HLX48_RS08600 or HLX48_RS08920 or HLX48_RS10420 or HLX48_RS10885 | -
MNXR189592_e6 | Two disacharide linked murein units, pentapeptide crosslinked tetrapeptide (A2pm->D-ala) (middle of chain) + H2O → D-Alanyl-D-alanine + Two disacharide linked murein units, tripeptide crosslinked tetrapeptide (A2pm->D-ala) (middle of chain) | extracellular space | - | HLX48_RS06365 or HLX48_RS10895 | -
MNXR152192_e12 | Two disacharide linked murein units, pentapeptide crosslinked tetrapeptide (A2pm->D-ala) (middle of chain) + H2O → D-Alanine + MNXM737824 | extracellular space | - | HLV32_RS00010 or HLV32_RS05735 or HLV32_RS08555 | -
MNXR145566_e12 | Two disacharide linked murein units, pentapeptide crosslinked tetrapeptide (A2pm->D-ala) (middle of chain) + H2O → MNXM738657 | extracellular space | - | HLV32_RS05735 | -
MNXR152192_e7 | Two disacharide linked murein units, pentapeptide crosslinked tetrapeptide (A2pm->D-ala) (middle of chain) + H2O → D-Alanine + MNXM737824 | extracellular space | - | HLX49_RS10580 or HLX49_RS14590 or HLX49_RS14825 or HLX49_RS16070 | -
MNXR145566_e7 | Two disacharide linked murein units, pentapeptide crosslinked tetrapeptide (A2pm->D-ala) (middle of chain) + H2O → MNXM738657 | extracellular space | - | - | -
MNXR189592_e7 | Two disacharide linked murein units, pentapeptide crosslinked tetrapeptide (A2pm->D-ala) (middle of chain) + H2O → D-Alanyl-D-alanine + Two disacharide linked murein units, tripeptide crosslinked tetrapeptide (A2pm->D-ala) (middle of chain) | extracellular space | - | HLX49_RS03750 | -
MNXR152192_e2 | Two disacharide linked murein units, pentapeptide crosslinked tetrapeptide (A2pm->D-ala) (middle of chain) + H2O → D-Alanine + MNXM737824 | extracellular space | - | HLX44_RS01520 or HLX44_RS14660 or HLX44_RS17775 or HLX44_RS21210 | -
MNXR145566_e2 | Two disacharide linked murein units, pentapeptide crosslinked tetrapeptide (A2pm->D-ala) (middle of chain) + H2O → MNXM738657 | extracellular space | - | HLX44_RS08235 | -
MNXR189592_e2 | Two disacharide linked murein units, pentapeptide crosslinked tetrapeptide (A2pm->D-ala) (middle of chain) + H2O → D-Alanyl-D-alanine + Two disacharide linked murein units, tripeptide crosslinked tetrapeptide (A2pm->D-ala) (middle of chain) | extracellular space | - | HLX44_RS02385 | -
MNXR152192_e13 | Two disacharide linked murein units, pentapeptide crosslinked tetrapeptide (A2pm->D-ala) (middle of chain) + H2O → D-Alanine + MNXM737824 | extracellular space | - | HLV40_RS03730 or HLV40_RS04955 or HLV40_RS09840 | -
MNXR145566_e13 | Two disacharide linked murein units, pentapeptide crosslinked tetrapeptide (A2pm->D-ala) (middle of chain) + H2O → MNXM738657 | extracellular space | - | HLV40_RS04800 or HLV40_RS14175 | -
MNXR189592_e13 | Two disacharide linked murein units, pentapeptide crosslinked tetrapeptide (A2pm->D-ala) (middle of chain) + H2O → D-Alanyl-D-alanine + Two disacharide linked murein units, tripeptide crosslinked tetrapeptide (A2pm->D-ala) (middle of chain) | extracellular space | - | HLV40_RS03810 | -
MNXR145566_e5 | Two disacharide linked murein units, pentapeptide crosslinked tetrapeptide (A2pm->D-ala) (middle of chain) + H2O → MNXM738657 | extracellular space | - | - | -
MNXR152192_e14 | Two disacharide linked murein units, pentapeptide crosslinked tetrapeptide (A2pm->D-ala) (middle of chain) + H2O → D-Alanine + MNXM737824 | extracellular space | - | HLV39_RS13200 or HLV39_RS13915 | -
MNXR145566_e14 | Two disacharide linked murein units, pentapeptide crosslinked tetrapeptide (A2pm->D-ala) (middle of chain) + H2O → MNXM738657 | extracellular space | - | HLV39_RS01225 or HLV39_RS03850 or HLV39_RS13915 or HLV39_RS13985 | -
MNXR189592_e14 | Two disacharide linked murein units, pentapeptide crosslinked tetrapeptide (A2pm->D-ala) (middle of chain) + H2O → D-Alanyl-D-alanine + Two disacharide linked murein units, tripeptide crosslinked tetrapeptide (A2pm->D-ala) (middle of chain) | extracellular space | - | HLV39_RS11070 | -
MNXR152192_e9 | Two disacharide linked murein units, pentapeptide crosslinked tetrapeptide (A2pm->D-ala) (middle of chain) + H2O → D-Alanine + MNXM737824 | extracellular space | - | HLX52_10325 | -
MNXR145566_e9 | Two disacharide linked murein units, pentapeptide crosslinked tetrapeptide (A2pm->D-ala) (middle of chain) + H2O → MNXM738657 | extracellular space | - | HLX52_11260 | -
MNXR152192_e1 | Two disacharide linked murein units, pentapeptide crosslinked tetrapeptide (A2pm->D-ala) (middle of chain) + H2O → D-Alanine + MNXM737824 | extracellular space | - | HLX43_00760 or HLX43_03600 or HLX43_09390 or HLX43_09885 | -